One subsystem of Lactobacillus plantarum strain RI-514 (Tjmoutinho/Lactobacillus), a genome-scale metabolic model of Lactiplantibacillus plantarum: 4 reactions and 9 genes.
The model file names no subsystems; reactions are grouped by the subsystem or pathway that their identifiers have in BiGG, VMH, KEGG or MetaCyc, so a group may be only a fragment of its pathway.

1. ATP:glycerol 3-phosphotransferase, EC 2.7.1.30
   ATP + Glycerol <-> ADP + H+ + Glycerol-3-phosphate  (cytosol)
   Genes: 1590_._383_._peg_._2240 or 1590_._383_._peg_._2831

2. Glycerol:NAD+ oxidoreductase, EC 1.1.1.-, 1.1.1.1, 1.1.1.21
   NAD + Glycerol <-> NADH + H+ + D-Glyceraldehyde  (cytosol)
   Genes: 1590_._383_._peg_._1612 or 1590_._383_._peg_._2571 or 1590_._383_._peg_._2872 or 1590_._383_._peg_._513 or 1590_._383_._peg_._555

3. D-Glyceraldehyde:NAD+ oxidoreductase, EC 1.2.1.3
   H2O + NAD + D-Glyceraldehyde -> NADH + 2 H+ + Glycerate  (cytosol)
   Genes: 1590_._383_._peg_._2509

4. propane-1,3-diol:NAD+ 1-oxidoreductase, EC 1.1.1.202
   NAD + 1,3-Propanediol <-> NADH + H+ + 3-Hydroxypropanal  (cytosol)
   Genes: 1590_._383_._peg_._2370 or 1590_._383_._peg_._2370

Subsystem: Glycerolipid metabolism